Pyruvate metabolism in Escherichia coli (strain ATCC 9637 / CCM 2024 / DSM 1116 / NCIMB 8666 / NRRL B-766 / W)
Subsystem of Path2Models BMID000000142273, a genome-scale metabolic model of Escherichia coli (strain ATCC 9637 / CCM 2024 / DSM 1116 / NCIMB 8666 / NRRL B-766 / W). It holds 45 reactions and 98 genes.
The model assigns no subsystems; reactions are grouped by the KEGG pathway of their KEGG reaction, so a group may be only a fragment of its pathway. Arrows are two-way because the pipeline did not curate directions.

1. Acetyl-CoA:acetyl-CoA C-acetyltransferase, EC 2.3.1.16, 2.3.1.9
   CoA + acetoacetyl-CoA(4-) <=> 2 acetyl-CoA(4-)  (intracellular)
   Genes: ECW_m3089

2. acetyl-CoA:enzyme N6-(dihydrolipoyl)lysine S-acetyltransferase, EC 2.3.1.12
   dihydrolipoylprotein + acetyl-CoA(4-) <=> CoA + [Dihydrolipoyllysine-residue acetyltransferase] S-acetyldihydrolipoyllysine  (intracellular)
   Genes: ECW_m0112 or ECW_m0111 or ECW_m0113

3. R03270, EC 1.2.4.1
   H(+) + [Dihydrolipoyllysine-residue acetyltransferase] S-acetyldihydrolipoyllysine + Thiamine diphosphate <=> 2-Hydroxyethyl-ThPP + Enzyme N6-(lipoyl)lysine  (intracellular)
   Genes: ECW_m0111 or ECW_m0112 or ECW_m0113

4. pyruvate:thiamin diphosphate acetaldehydetransferase (decarboxylating), EC 1.2.4.1, 2.2.1.6, 4.1.1.1
   H(+) + H(+) + pyruvate + Thiamine diphosphate <=> CO(2) + 2-Hydroxyethyl-ThPP  (intracellular)
   Genes: ECW_m0111 or ECW_m0077 or ECW_m0078 or ECW_m3968 or ECW_m3969 or ECW_m4067 or ECW_m4068 or ECW_m0112 or ECW_m0113 or MetaCyc_GJE5_978_MONOMER

5. ATP:oxaloacetate carboxy-lyase (transphosphorylating;phosphoenolpyruvate-forming), EC 4.1.1.49
   CO(2) + ADP + phosphoenolpyruvate <=> ATP + oxaloacetate  (intracellular)
   Genes: ECW_m3658 or ECW_m4312 or MetaCyc_GJE5_3648_MONOMER or MetaCyc_GJE5_4302_MONOMER

6. (S)-malate:NAD+ oxidoreductase, EC 1.1.1.299, 1.1.1.37, 1.1.1.38
   H(+) + NADH(2-) + oxaloacetate <=> NAD(+) + (S)-malate  (intracellular)
   Genes: ECW_m3503 or MetaCyc_GJE5_3494_MONOMER

7. (S)-malate hydro-lyase (fumarate-forming), EC 4.2.1.2
   H2O + fumarate(2-) <=> (S)-malate  (intracellular)
   Genes: ECW_m1776 or ECW_m1777 or ECW_m4482 or MetaCyc_GJE5_1773_MONOMER or MetaCyc_GJE5_1774_MONOMER or MetaCyc_GJE5_4469_MONOMER

8. (S)-malate:NAD+ oxidoreductase (decarboxylating), EC 1.1.1.38, 1.1.1.39, 1.1.1.40, 4.1.1.3
   NAD(+) + (S)-malate <=> NADH(2-) + CO(2) + pyruvate  (intracellular)
   Genes: ECW_m1607 or ECW_m2682 or MetaCyc_GJE5_1604_MONOMER or MetaCyc_GJE5_1340_MONOMER or MetaCyc_GJE5_1407_MONOMER or MetaCyc_GJE5_1553_MONOMER or MetaCyc_GJE5_1579_MONOMER or MetaCyc_GJE5_2371_MONOMER or MetaCyc_GJE5_2457_MONOMER or MetaCyc_GJE5_2486_MONOMER or MetaCyc_GJE5_2641_MONOMER or MetaCyc_GJE5_2853_MONOMER or MetaCyc_GJE5_3422_MONOMER

9. phosphate:oxaloacetate carboxy-lyase (adding phosphate;phosphoenolpyruvate-forming), EC 4.1.1.31
   H(+) + oxaloacetate + phosphate <=> CO(2) + H2O + phosphoenolpyruvate  (intracellular)
   Genes: ECW_m4312 or ECW_m3658

10. (S)-Malate:NADP+ oxidoreductase(oxaloacetate-decarboxylating), EC 1.1.1.38, 1.1.1.39, 1.1.1.40, 4.1.1.3
   CO(2) + pyruvate + NADPH <=> NADP(+) + (S)-malate  (intracellular)
   Genes: ECW_m2682 or MetaCyc_GJE5_1604_MONOMER

11. (S)-Malate:(acceptor) oxidoreductase, EC 1.1.5.4, 1.1.99.16
   H(+) + FAD + (S)-malate <=> H(+) + FADH2 + oxaloacetate  (intracellular)
   Genes: ECW_m2411

12. (S)-Lactate:oxaloacetate oxidoreductase, EC 1.1.99.7
   pyruvate + (S)-malate <=> (S)-lactate + oxaloacetate  (intracellular)
   Genes: ECW_m3884

13. (S)-lactaldehyde:NAD+ oxidoreductase, EC 1.2.1.-, 1.2.1.21, 1.2.1.22
   H2O + (S)-lactaldehyde + NAD(+) <=> 2 H(+) + NADH(2-) + (S)-lactate  (intracellular)
   Genes: ECW_m1544

14. (S)-Lactate:ferricytochrome-c 2-oxidoreductase, EC 1.1.2.3
   2 H(+) + pyruvate + 2 ferrocytochrome c <=> (S)-lactate + 2 ferricytochrome c  (intracellular)
   Genes: ECW_m3884

15. (S)-Lactate:NAD+ oxidoreductase, EC 1.1.1.27
   H(+) + NADH(2-) + pyruvate <=> (S)-lactate + NAD(+)  (intracellular)
   Genes: ECW_m3884

16. enzyme N6-(dihydrolipoyl)lysine:NAD+ oxidoreductase, EC 1.8.1.4
   H(+) + NADH(2-) + Enzyme N6-(lipoyl)lysine <=> dihydrolipoylprotein + NAD(+)  (intracellular)
   Genes: ECW_m0113 or ECW_m0780 or ECW_m0781 or ECW_m0111 or ECW_m0112

17. acetaldehyde:NAD+ oxidoreductase (CoA-acetylating), EC 1.2.1.10
   H(+) + NADH(2-) + acetyl-CoA(4-) <=> CoA + acetaldehyde + NAD(+)  (intracellular)
   Genes: ECW_m0429 or ECW_m1331 or ECW_m2674 or MetaCyc_GJE5_1651_MONOMER or MetaCyc_GJE5_3853_MONOMER

18. Acetaldehyde:NAD+ oxidoreductase, EC 1.17.1.4, 1.2.1.18, 1.2.1.19, 1.2.1.21, 1.2.1.22, 1.2.1.24, 1.2.1.28, 1.2.1.3, 1.2.1.31, 1.2.1.32, 1.2.1.36, 1.2.1.39, 1.2.1.41, 1.2.1.46, 1.2.1.47, 1.2.1.48, 1.2.1.5, 1.2.1.69, 1.2.1.8, 1.5.1.12
   H2O + acetaldehyde + NAD(+) <=> 2 H(+) + NADH(2-) + acetate  (intracellular)
   Genes: MetaCyc_GJE5_385_MONOMER

19. ATP:acetate phosphotransferase, EC 2.7.2.1, 2.7.2.15
   acetyl phosphate(2-) + ADP <=> acetate + ATP  (intracellular)
   Genes: ECW_m2485 or MetaCyc_GJE5_2481_MONOMER

20. pyruvate:ubiquinone oxidoreductase, EC 1.2.5.1
   H2O + pyruvate + Ubiquinone <=> CO(2) + acetate + Ubiquinol  (intracellular)
   Genes: ECW_m0980

21. ATP:acetate adenylyltransferase, EC 6.2.1.1
   H(+) + acetate + ATP <=> diphosphate(3-) + acetyl AMP  (intracellular)
   Genes: ECW_m4435

22. acetyl adenylate:CoA acetyltransferase, EC 6.2.1.1
   H(+) + AMP + acetyl-CoA(4-) <=> CoA + acetyl AMP  (intracellular)
   Genes: ECW_m4435

23. diphosphate:acetate phosphotransferase, EC 2.7.2.12
   acetyl phosphate(2-) + phosphate <=> diphosphate(3-) + acetate  (intracellular)
   Genes: ECW_m2485

24. Acetyl phosphate phosphohydrolase, EC 3.6.1.7
   H2O + acetyl phosphate(2-) <=> H(+) + acetate + phosphate  (intracellular)
   Genes: ECW_m1078

25. Acetate:CoA ligase (ADP-forming), EC 6.2.1.13
   CoA + acetate + ATP <=> acetyl-CoA(4-) + ADP + phosphate  (intracellular)
   Genes: ECW_m4435 or MetaCyc_GJE5_4422_MONOMER

26. acetyl-CoA:3-methyl-2-oxobutanoate C-acetyltransferase (thioester-hydrolysing, carboxymethyl-forming), EC 2.3.3.13, 4.1.3.12
   H2O + acetyl-CoA(4-) + 3-methyl-2-oxobutanoate <=> H(+) + CoA + (2S)-2-isopropylmalate(2-)  (intracellular)
   Genes: ECW_m0074 or MetaCyc_GJE5_74_MONOMER

27. acetyl-CoA:phosphate acetyltransferase, EC 2.3.1.8
   CoA + acetyl phosphate(2-) <=> acetyl-CoA(4-) + phosphate  (intracellular)
   Genes: ECW_m2486 or ECW_m2677 or MetaCyc_GJE5_2482_MONOMER

28. Acetyl-CoA:formate C-acetyltransferase, EC 1.97.1.4, 2.3.1.54
   CoA + pyruvate <=> acetyl-CoA(4-) + formate  (intracellular)
   Genes: ECW_m0881 or ECW_m1013 or ECW_m3383 or ECW_m4307 or ECW_m0111 or ECW_m0112 or ECW_m0113 or MetaCyc_GJE5_879_MONOMER or MetaCyc_GJE5_1010_MONOMER or MetaCyc_GJE5_4297_MONOMER

29. acetyl-CoA:glyoxylate C-acetyltransferase (thioester-hydrolysing, carboxymethyl-forming), EC 2.3.3.9, 4.1.3.2
   H2O + acetyl-CoA(4-) + glyoxylate <=> H(+) + CoA + (S)-malate  (intracellular)
   Genes: ECW_m3242 or ECW_m4373 or MetaCyc_GJE5_3236_MONOMER or MetaCyc_GJE5_4361_MONOMER

30. (S)-malate:NADP+ oxidoreductase, EC 1.1.1.299, 1.1.1.82
   H(+) + oxaloacetate + NADPH <=> NADP(+) + (S)-malate  (intracellular)
   Genes: ECW_m3503

31. Acetaldehyde:NADP+ oxidoreductase, EC 1.2.1.3, 1.2.1.4, 1.2.1.5
   H2O + NADP(+) + acetaldehyde <=> 2 H(+) + acetate + NADPH  (intracellular)

32. Acetyl-CoA:carbon-dioxide ligase (ADP-forming), EC 6.4.1.2
   H(+) + malonyl-CoA(5-) + ADP + phosphate <=> acetyl-CoA(4-) + ATP + bicarbonate  (intracellular)
   Genes: ECW_m0181 or ECW_m2505 or ECW_m3521 or ECW_m3522

33. pyruvate:ferredoxin 2-oxidoreductase (CoA-acetylating), EC 1.2.7.-, 1.2.7.1
   H(+) + CO(2) + reduced ferredoxin + acetyl-CoA(4-) <=> CoA + oxidized ferredoxin + pyruvate  (intracellular)
   Genes: ECW_m0111 or ECW_m0112 or ECW_m0113 or ECW_m0881 or ECW_m1013 or ECW_m3383 or ECW_m4307 or ECW_m1511 or MetaCyc_GJE5_1508_MONOMER

34. ATP:pyruvate 2-O-phosphotransferase, EC 2.7.1.40
   pyruvate + ATP <=> H(+) + ADP + phosphoenolpyruvate  (intracellular)
   Genes: ECW_m1843 or ECW_m2029 or ECW_m2743 or ECW_m1871 or MetaCyc_GJE5_1840_MONOMER or MetaCyc_GJE5_2026_MONOMER

35. ATP:pyruvate,water phosphotransferase, EC 2.7.9.2
   H2O + pyruvate + ATP <=> 2 H(+) + AMP + phosphoenolpyruvate + phosphate  (intracellular)
   Genes: ECW_m1871 or ECW_m1843 or ECW_m2029 or MetaCyc_GJE5_1868_MONOMER

36. NTP:pyruvate O2-phosphotransferase, EC 2.7.1.40
   pyruvate + ribonucleoside triphosphate <=> ribonucleoside diphosphate + phosphoenolpyruvate  (intracellular)
   Genes: ECW_m1843 or ECW_m2029 or ECW_m1871

37. GTP:oxaloacetate carboxy-lyase (adding GTP;phosphoenolpyruvate-forming), EC 4.1.1.32
   H(+) + oxaloacetate + GTP <=> CO(2) + GDP(2-) + phosphoenolpyruvate  (intracellular)
   Genes: ECW_m3658 or ECW_m4312 or MetaCyc_GJE5_3648_MONOMER or MetaCyc_GJE5_4302_MONOMER

38. ITP:oxaloacetate carboxy-lyase (adding ITP; phosphoenolpyruvate-forming), EC 4.1.1.32, 4.1.1.49
   H(+) + CO(2) + phosphoenolpyruvate + IDP <=> ITP(3-) + oxaloacetate  (intracellular)
   Genes: ECW_m3658 or ECW_m4312

39. diphosphate:oxaloacetate carboxy-lyase (transphosphorylating;phosphoenolpyruvate-forming), EC 4.1.1.38
   CO(2) + phosphoenolpyruvate + phosphate <=> diphosphate(3-) + oxaloacetate  (intracellular)
   Genes: MetaCyc_GJE5_3648_MONOMER or MetaCyc_GJE5_4302_MONOMER

40. pyruvaldehyde:NAD+ oxidoreductase, EC 1.2.1.22, 1.2.1.23, 1.2.1.8
   H2O + methylglyoxal + NAD(+) <=> 2 H(+) + NADH(2-) + pyruvate  (intracellular)
   Genes: ECW_m1544

41. (R)-Lactate:NAD+ oxidoreductase, EC 1.1.1.28
   H(+) + NADH(2-) + pyruvate <=> (R)-lactate + NAD(+)  (intracellular)
   Genes: ECW_m1514 or ECW_m2335 or MetaCyc_GJE5_1511_MONOMER or MetaCyc_GJE5_2331_MONOMER

42. (R)-S-Lactoylglutathione hydrolase, EC 3.1.2.6
   H(+) + (R)-lactate + glutathione <=> (R)-S-lactoylglutathionate(1-) + H2O  (intracellular)
   Genes: ECW_m0209 or MetaCyc_GJE5_209_MONOMER

43. (R)-S-Lactoylglutathione methylglyoxal-lyase (isomerizing), EC 4.4.1.5
   methylglyoxal + glutathione <=> (R)-S-lactoylglutathionate(1-)  (intracellular)
   Genes: ECW_m1818

44. (R)-Lactaldehyde:NAD+ oxidoreductase, EC 1.1.1.21, 1.1.1.78, 1.1.1.79
   H(+) + NADH(2-) + methylglyoxal <=> NAD(+) + (R)-lactaldehyde  (intracellular)
   Genes: ECW_m1141

45. Succinate:ubiquinone oxidoreductase, EC 1.3.5.1
   succinate(2-) + Ubiquinone <=> Ubiquinol + fumarate(2-)  (intracellular)
   Genes: ECW_m0776 or ECW_m0777 or ECW_m0778 or ECW_m0779 or ECW_m4515 or ECW_m4516 or ECW_m4517 or ECW_m4518